1353.8 (emmamglass/PATHGENN): Purine metabolism
Organism: Enterococcus gallinarum
84 reactions and 108 genes.
The model file names no subsystems; reactions are grouped by the subsystem or pathway that their identifiers have in BiGG, VMH, KEGG or MetaCyc, so a group may be only a fragment of its pathway.
Gene identifiers with a prefix, such as ecas:ECBG_01409, appear to be sequence matches in KEGG and can belong to other species.

1. Adenylokinase, EC 2.7.4.3
   AMP + ATP + H+ ⇌ 2 ADP  (cytosol)
   Genes: ecas:ECBG_01409

2. Sulfate Adenylyltransferase, EC 2.7.7.4
   APS + PPi → Sulfate + ATP  (cytosol)
   Genes: gur:Gura_3828 or sbj:CF168_16470 or pmob:HG718_01310 or ksc:CD178_02331 or bsym:CIT39_26695 or fer:FNB15_04195

3. Adenylylsulfate Kinase, EC 2.7.1.25
   ATP + APS ⇌ 3-phosphoadenylylsulfate + ADP + H+  (cytosol)
   Genes: gur:Gura_3828 or pmob:HG718_01310 or ksc:CD178_02331 or bsym:CIT39_26695 or fer:FNB15_04195

4. 2'-Deoxyguanosine 5'-diphosphate:oxidized-thioredoxin, EC 1.17.4.1
   GDP + trdrd ⇌ dGDP + H2O + trdox  (cytosol)
   Genes: ega:AL523_08615 or ega:AL523_08950 or jpo:G7058_09485 or ecas:ECBG_00059 or amt:Amet_4520

5. Dgmp Phosphotransferase, EC 2.7.4.12, 2.7.4.8
   ATP + H+ + dGMP ⇌ ADP + dGDP  (cytosol)
   Genes: ecas:ECBG_02986

6. dATP:pyruvate O2-phosphotransferase, EC 2.7.1.40
   Phosphoenolpyruvate + H+ + dGDP ⇌ Pyruvate + dGTP  (cytosol)
   Genes: ega:AL523_09920

7. GTP:pyruvate 2-O-phosphotransferase, EC 2.7.1.40
   GDP + Phosphoenolpyruvate + H+ ⇌ Pyruvate + GTP  (cytosol)
   Genes: ega:AL523_09920

8. dATP:pyruvate 2-O-phosphotransferase, EC 2.7.1.40
   Phosphoenolpyruvate + H+ + dADP ⇌ Pyruvate + dATP  (cytosol)
   Genes: ega:AL523_09920

9. 2'-Deoxyguanosine 5'-triphosphate diphosphohydrolase, EC 3.6.1.-, 3.6.1.19
   H2O + dGTP → PPi + 2 H+ + dGMP  (cytosol)
   Genes: gct:GC56T3_0826 or ntr:B0W44_04475

10. 2'-Deoxyguanosine 5'-monophosphate phosphohydrolase, EC 3.1.3.5
   dGMP + H2O → Phosphate + Deoxyguanosine  (cytosol)
   Genes: sse:Ssed_2345 or tco:Theco_1499 or nmk:CHR53_23625 or nmk:CHR53_22710

11. 2'-Deoxyadenosine 5'-diphosphate:oxidized-thioredoxin, EC 1.17.4.1
   ADP + trdrd ⇌ H2O + dADP + trdox  (cytosol)
   Genes: ega:AL523_08615 or ega:AL523_08950 or jpo:G7058_09485 or ecas:ECBG_00059 or amt:Amet_4520

12. Atp:Damp Phosphotransferase, EC 2.7.4.11, 2.7.4.3
   dAMP + ATP + H+ ⇌ dADP + ADP  (cytosol)
   Genes: ecas:ECBG_01409

13. 3.6.4.9-RXN, EC 3.6.1.15, 3.6.1.3, 3.6.1.5
   H2O + ATP → ADP + Phosphate + H+  (cytosol)
   Genes: aft:BBF96_01750 or aaxa:NCTC10138_00241 or cmq:B840_02390 or saf:SULAZ_1426 or kur:ASO14_290 or pya:PYCH_09140 or ega:AL523_05800 or fpl:Ferp_1372 or mre:K649_01125 or gfl:GRFL_3069 or mej:Q7A_2809 or ega:AL523_09540

14. Adenylate Cyclase, Nucleus, EC 4.6.1.1
   ATP → PPi + H+ + cAMP  (cytosol)
   Genes: ter:Tery_3412 or arp:NIES39_E02730 or hau:Haur_0605 or niy:FQ775_12095 or aba:Acid345_2395 or lbo:LBWT_16550 or len:LEP3755_10520 or dfl:DFE_0830 or lfs:HFV01_24045 or same:SAMCFNEI73_pA0217 or oac:Oscil6304_5106

15. Adenosine 3',5'-Phosphate 5'-Nucleotidohydrolase, Nucleus, EC 3.1.4.17, 3.1.4.53
   cAMP + H2O → AMP + H+  (cytosol)
   Genes: nbv:T478_0418 or amr:AM1_3704 or ega:AL523_03690 or fsy:FsymDg_3445 or ccoh:SAMEA4530647_0482 or vbo:CKY39_26590

16. Guanylate Cyclase, Nucleus, EC 4.6.1.1, 4.6.1.2
   GTP → cGMP + PPi + H+  (cytosol)
   Genes: ter:Tery_3412 or arp:NIES39_E02730 or hau:Haur_0605 or niy:FQ775_12095 or aba:Acid345_2395 or lbo:LBWT_16550 or len:LEP3755_10520 or dfl:DFE_0830 or lfs:HFV01_24045 or same:SAMCFNEI73_pA0217 or oac:Oscil6304_5106

17. Glutamine Ribosylpyrophosphate 5-Phosphate Amidotransferase, EC 2.4.2.14
   H2O + L-Glutamine + PRPP → 5-Phosphoribosylamine + PPi + L-Glutamate + H+  (cytosol)
   Genes: ega:AL523_11915

18. Phosphoribosylglycinamide Synthetase, EC 6.3.4.13
   ATP + Glycine + 5-Phosphoribosylamine → GAR + ADP + Phosphate + H+  (cytosol)
   Genes: ega:AL523_11935

19. Phosphoribosylglycinamide Formyltransferase, EC 2.1.2.2
   10-Formyltetrahydrofolate + GAR ⇌ H+ + Tetrahydrofolate + N-Formyl-GAR  (cytosol)
   Genes: ega:AL523_11925

20. 10-Formyltetrahydrofolate:5'-phosphoribosyl-5-amino-4-, EC 2.1.2.3
   10-Formyltetrahydrofolate + AICAR ⇌ FAICAR + Tetrahydrofolate  (cytosol)
   Genes: ega:AL523_11930

21. IMP 1,2-hydrolase (decyclizing), EC 2.1.2.3, 3.5.4.10
   FAICAR → H2O + IMP  (cytosol)
   Genes: ega:AL523_11930

22. IMP dehydrogenase, EC 1.1.1.205
   IMP + H2O + NAD ⇌ NADH + H+ + XMP  (cytosol)
   Genes: tpie:A7C91_05305 or mbj:KQ51_00278 or ppac:PAP_00535 or pth:PTH_0801 or ecas:ECBG_01126 or mfs:MFS40622_0148

23. Gmp Synthetase, EC 6.3.4.1, 6.3.5.2
   XMP + ATP + NH3 → GMP + PPi + AMP + 3 H+  (cytosol)
   Genes: ega:AL523_06260 or chv:CHELV3228_0390 or lsz:JCM16776_0247

24. Inosine-5'-Phosphate:Nadp+ Oxidoreductase (Aminating), EC 1.6.6.8, 1.7.1.7
   NADPH + 2 H+ + GMP → NADP + NH3 + IMP  (cytosol)
   Genes: ecas:ECBG_02154

25. ADENYLOSUCCINATE-SYNTHASE-RXN, EC 6.3.4.4
   L-Aspartate + GTP + IMP → Phosphate + GDP + 2 H+ + Adenylosuccinate  (cytosol)
   Genes: ecas:ECBG_01161

26. 6-N-(1,2-dicarboxyethyl)AMP AMP-lyase, EC 4.3.2.2
   Adenylosuccinate ⇌ AMP + Fumarate  (cytosol)
   Genes: ega:AL523_11875

27. 6-N-(1,2-Dicarboxyethyl)Amp Amp-Lyase, EC 4.3.2.2
   SAICAR ⇌ Fumarate + AICAR  (cytosol)
   Genes: ega:AL523_11875

28. 5'-AMP nucleotidase, EC 3.1.3.5, 3.1.3.99
   H2O + IMP ⇌ Phosphate + Inosine  (cytosol)
   Genes: tco:Theco_1499 or nmk:CHR53_23625 or nmk:CHR53_22710

29. Adenosine Deaminase, EC 3.5.4.4
   Adenosine + H2O + H+ ⇌ Inosine + NH3  (cytosol)
   Genes: ega:AL523_00775

30. Inosinase, EC 3.2.2.1, 3.2.2.2
   H2O + Inosine ⇌ HYXN + beta-D-Ribofuranose  (cytosol)
   Genes: ppe:PEPE_0161

31. Inosine:Phosphate Alpha-D-Ribosyltransferase, EC 2.4.2.1, 2.4.2.15
   HYXN + Ribose 1-phosphate → Phosphate + Inosine  (cytosol)
   Genes: ega:AL523_06325 or ega:AL523_06320

32. Deoxyinosine:orthophosphate ribosyltransferase, EC 2.4.2.1, 2.4.2.4
   HYXN + deoxyribose-1-phosphate → Phosphate + Deoxyinosine  (cytosol)
   Genes: ega:AL523_06325 or ega:AL523_06320

33. Deoxyadenosine Aminohydrolase, EC 3.5.4.4
   Deoxyadenosine + H2O + H+ ⇌ Deoxyinosine + NH3  (cytosol)
   Genes: ega:AL523_00775

34. Hypoxanthine Phosphoribosyltransferase, EC 2.4.2.8
   PRPP + HYXN → PPi + H+ + IMP  (cytosol)
   Genes: ecas:ECBG_03164

35. Guanosine ribohydrolase, EC 3.2.2.1
   H2O + Guanosine ⇌ Guanine + beta-D-Ribofuranose  (cytosol)
   Genes: ppe:PEPE_0161

36. Diphosphate 5-Phospho-Alpha-D-Ribosyltransferase, EC 2.4.2.22, 2.4.2.7, 2.4.2.8
   Guanine + PRPP → PPi + H+ + GMP  (cytosol)
   Genes: ega:AL523_11855 or syf:Synpcc7942_2454 or cdf:CD630_23300 or ecas:ECBG_01043 or ecas:ECBG_03164

37. Guanylate Kinase, EC 2.7.4.8
   ATP + H+ + GMP ⇌ ADP + GDP  (cytosol)
   Genes: ecas:ECBG_02986

38. 5'-AMP nucleotidase, EC 3.1.3.5
   H2O + GMP ⇌ Phosphate + Guanosine  (cytosol)
   Genes: tco:Theco_1499 or nmk:CHR53_23625 or nmk:CHR53_22710

39. Deoxyguanosine:orthophosphate ribosyltransferase, EC 2.4.2.1, 2.4.2.4
   deoxyribose-1-phosphate + Guanine → Deoxyguanosine + Phosphate  (cytosol)
   Genes: ega:AL523_06325 or ega:AL523_06320

40. Purine Nucleoside Phosphorylase, EC 2.4.2.1, 2.4.2.15
   Guanine + Ribose 1-phosphate → Guanosine + Phosphate  (cytosol)
   Genes: ega:AL523_06325 or ega:AL523_06320

41. Guanine Deaminase, EC 3.5.4.3
   H2O + H+ + Guanine → NH3 + XAN  (cytosol)
   Genes: bam:Bamb_0881 or ega:AL523_01225

42. Xmp:Pyrophosphate Phosphoribosyltransferase, EC 2.4.2.22, 2.4.2.8
   PRPP + XAN → PPi + H+ + XMP  (cytosol)
   Genes: ega:AL523_11855 or cdf:CD630_23300 or ecas:ECBG_03164

43. GMP synthase, EC 6.3.5.2
   H2O + ATP + L-Glutamine + XMP → PPi + AMP + L-Glutamate + 3 H+ + GMP  (cytosol)
   Genes: ega:AL523_06260 or chv:CHELV3228_0390 or lsz:JCM16776_0247

44. Xanthosine 5'-Phosphate Phosphohydrolase, EC 3.1.3.5
   H2O + XMP → Phosphate + Xanthosine  (cytosol)
   Genes: tco:Theco_1499 or nmk:CHR53_23625 or nmk:CHR53_22710

45. RXN0-363, EC 3.2.2.1, 3.2.2.8
   H2O + Xanthosine ⇌ D-Ribose + XAN  (cytosol)
   Genes: ppe:PEPE_0161

46. Xanthosine:Orthophosphate Ribosyltransferase, EC 2.4.2.-, 2.4.2.1
   XAN + Ribose 1-phosphate → Xanthosine + Phosphate  (cytosol)
   Genes: ega:AL523_06325 or ega:AL523_06320

47. N-Ribosyladenine Ribohydrolase, EC 3.2.2.1, 3.2.2.7
   H2O + Adenosine ⇌ Adenine + beta-D-Ribofuranose  (cytosol)
   Genes: ppe:PEPE_0161

48. Purine Nucleoside Phosphorylase, EC 2.4.2.1
   Phosphate + Adenosine ⇌ Adenine + Ribose 1-phosphate  (cytosol)
   Genes: ega:AL523_06325 or ega:AL523_06320

49. Deoxyadenosine:orthophosphate ribosyltransferase, EC 2.4.2.1
   Adenine + deoxyribose-1-phosphate → Phosphate + Deoxyadenosine  (cytosol)
   Genes: ega:AL523_06325 or ega:AL523_06320

50. ATP:deoxyadenosine 5'-phosphotransferase, EC 2.7.1.76
   ATP + Deoxyadenosine ⇌ ADP + H+ + dAMP  (cytosol)
   Genes: lga:LGAS_1862 or lde:LDBND_2039

51. 2'-Deoxyadenosine 5'-monophosphate phosphohydrolase, EC 3.1.3.5
   H2O + dAMP → Phosphate + Deoxyadenosine  (cytosol)
   Genes: sse:Ssed_2345 or tco:Theco_1499 or nmk:CHR53_23625 or nmk:CHR53_22710

52. ADENPRIBOSYLTRAN-RXN, EC 2.4.2.7, 2.4.2.8
   PRPP + Adenine → PPi + AMP + H+  (cytosol)
   Genes: syf:Synpcc7942_2454 or ecas:ECBG_01043 or ecas:ECBG_03164

53. Phosphoribosylformylglycinamidine Synthase, EC 6.3.5.3
   N-Formyl-GAR + H2O + ATP + L-Glutamine → ADP + Phosphate + L-Glutamate + H+ + 5'-Phosphoribosylformylglycinamidine  (cytosol)
   Genes: tnr:Thena_1233

54. Phosphoribosylformylglycinamidine Cyclo-Ligase, EC 6.3.3.1
   5'-Phosphoribosylformylglycinamidine + ATP ⇌ AIR + ADP + Phosphate + H+  (cytosol)
   Genes: bpro:PMF13cell1_05378 or clt:CM240_2724 or ega:AL523_11920 or erm:EYR00_11420

55. 5-Amino-1-(5-Phospho-D-Ribosyl)Imidazole:Carbon-Dioxide Ligase (Adp-Forming), EC 6.3.4.18
   ATP + H2CO3 + AIR → 5-phosphoribosyl-5-carboxyaminoimidazole + ADP + Phosphate + 2 H+  (cytosol)
   Genes: ega:AL523_11870

56. ATP:carbamate phosphotransferase, EC 2.7.2.2
   ADP + 2 H+ + Carbamoylphosphate → ATP + CO2 + NH3  (cytosol)
   Genes: ega:AL523_00045 or carc:NY10_818 or ega:AL523_03625 or ega:AL523_17310

57. 2',3'-Cyclic GMP 3'-nucleotidohydrolase, EC 3.1.4.16
   2',3'-Cyclic GMP + H2O ⇌ Gp + H+  (cytosol)
   Genes: ega:AL523_02500 or nmk:CHR53_23625

58. 3'-nucleotidase (GMP), EC 3.1.3.6
   H2O + Gp → Phosphate + Guanosine  (cytosol)
   Genes: ega:AL523_02500 or nmk:CHR53_23625

59. 2',3'-Cyclic AMP 3'-nucleotidohydrolase, EC 3.1.4.16
   2',3'-Cyclic AMP + H2O ⇌ 3'-AMP + H+  (cytosol)
   Genes: ega:AL523_02500 or nmk:CHR53_23625

60. 3'-Adenosine monophosphate phosphohydrolase, EC 3.1.3.6
   H2O + 3'-AMP → Phosphate + Adenosine  (cytosol)
   Genes: ega:AL523_02500 or nmk:CHR53_23625

61. 5'-Nucleotidase, EC 3.1.3.5
   H2O + AMP → Phosphate + Adenosine  (cytosol)
   Genes: tco:Theco_1499 or nmk:CHR53_23625 or nmk:CHR53_22710

62. 1-(5'-Phosphoribosyl)-5-Amino-4-Imidazolecarboxamide:Pyrophosphate Phosphoribosyltransferase, EC 2.4.2.7
   5-Amino-4-imidazolecarboxyamide + PRPP → AICAR + PPi + H+  (cytosol)
   Genes: syf:Synpcc7942_2454 or ecas:ECBG_01043

63. Adp-Ribose Pyrophosphatase, EC 3.6.1.-, 3.6.1.13, 3.6.1.21
   ADPribose + H2O → AMP + 2 H+ + ribose-5-phosphate  (cytosol)
   Genes: ega:AL523_02995 or mla:Mlab_0185 or sfu:Sfum_0227

64. Gtp Diphosphokinase, EC 2.7.6.5
   ATP + GTP ⇌ Guanosine 5'-triphosphate,3'-diphosphate + AMP + 2 H+  (cytosol)
   Genes: ega:AL523_11190 or ega:AL523_03100

65. Guanosine-5'-Triphosphate,3'-Diphosphate Pyrophosphatase, EC 3.6.1.11, 3.6.1.40
   H2O + Guanosine 5'-triphosphate,3'-diphosphate → Phosphate + H+ + Guanosine 3',5'-bis(diphosphate)  (cytosol)
   Genes: tid:Thein_0147

66. Guanosine-3',5'-bis(diphosphate) 3'-pyrophosphohydrolase, EC 3.1.7.2
   Guanosine 3',5'-bis(diphosphate) + H2O → PPi + GDP  (cytosol)
   Genes: ega:AL523_03100

67. 2'-Deoxyinosine-5'-triphosphate pyrophosphohydrolase, EC 3.6.1.-, 3.6.1.19
   dITP + H2O → dIMP + PPi + 2 H+  (cytosol)
   Genes: gct:GC56T3_0826 or ntr:B0W44_04475

68. GTP diphosphohydrolase (diphosphate-forming), EC 3.6.1.19, 3.6.1.8
   H2O + GTP → PPi + 2 H+ + GMP  (cytosol)
   Genes: gct:GC56T3_0826 or ntr:B0W44_04475

69. Inosine 5'-triphosphate pyrophosphohydrolase, EC 3.6.1.-, 3.6.1.19, 3.6.1.8
   H2O + ITP → PPi + 2 H+ + IMP  (cytosol)
   Genes: gct:GC56T3_0826 or ntr:B0W44_04475

70. P1,P4-Bis(5'-nucleosyl)-tetraphosphate nucleotidohydrolase, EC 3.6.1.17
   XppppX + H2O → H+ + XMP + XTP  (cytosol)
   Genes: pyw:PYWP30_01139

71. XTP pyrophosphohydrolase, EC 3.6.1.-, 3.6.1.19, 3.6.1.66
   XTP + H2O → PPi + 2 H+ + XMP  (cytosol)
   Genes: gct:GC56T3_0826 or ntr:B0W44_04475

72. Bis(5'-Nucleosyl)-Tetraphosphatase (Asymmetrical), EC 3.6.1.17
   GppppG + H2O → GTP + H+ + GMP  (cytosol)
   Genes: pyw:PYWP30_01139

73. 5-carboxyamino-1-(5-phospho-D-ribosyl)imidazole carboxymutase, EC 5.4.99.18
   5'-Phosphoribosyl-4-carboxy-5-aminoimidazole → H+ + 5-phosphoribosyl-5-carboxyaminoimidazole  (cytosol)
   Genes: ega:AL523_11865

74. Urate,Nadh:Oxygen Oxidoreductase (5-Hydroxyisourate Forming), EC 1.14.13.113
   Urate + NADH + O2 + H+ → 5-Hydroxyisourate + H2O + NAD  (cytosol)
   Genes: kgy:EHF36_08190

75. APS:ATP adenylyltransferase, EC 2.7.7.53
   ATP + APS → Sulfate + H+ + AppppA  (cytosol)
   Genes: ocn:CUC15_19120 or mmal:CKJ54_13250 or salo:EF888_12865

76. Bis(5'-Nucleosyl)-Tetraphosphatase (Symmetrical), EC 3.6.1.41
   AppppA + H2O ⇌ 2 ADP  (cytosol)
   Genes: mdh:AYM39_19455

77. P1,P4-Bis(5'-Adenosyl)-Tetraphosphate Adenylohydrolase, EC 3.6.1.17, 3.6.1.61
   H2O + AppppA ⇌ ATP + AMP + H+  (cytosol)
   Genes: pyw:PYWP30_01139

78. ADP:ATP adenylyltransferase, EC 2.7.7.53
   ATP + ADP → Phosphate + H+ + AppppA  (cytosol)
   Genes: ocn:CUC15_19120 or mmal:CKJ54_13250 or salo:EF888_12865

79. Phosphoribosylaminoimidazole-Succinocarboxamide Synthetase, EC 6.3.2.6
   ATP + L-Aspartate + 5'-Phosphoribosyl-4-carboxy-5-aminoimidazole → ADP + Phosphate + 2 H+ + SAICAR  (cytosol)
   Genes: ega:AL523_11895

80. Allantoinase, EC 3.5.2.5
   (S)-(+)-allantoin + H2O → H+ + Allantoate  (cytosol)
   Genes: bjs:MY9_3254

81. Allantoate deiminase, EC 3.5.3.9
   Allantoate + H2O + 2 H+ ⇌ CO2 + NH3 + Ureidoglycine  (cytosol)
   Genes: ega:AL523_00075

82. Ureidoglycine Aminohydrolase, EC 3.5.3.-, 3.5.3.26
   Ureidoglycine + H2O → Ureidoglycolate + NH3  (cytosol)
   Genes: ega:AL523_00070

83. (S)-Ureidoglycolate:NADP+ oxidoreductase, EC 1.1.1.154
   NADP + Ureidoglycolate ⇌ Oxalurate + NADPH + H+  (cytosol)
   Genes: ega:AL523_17300 or ega:AL523_00065

84. (S)-Ureidoglycolate:NAD+ oxidoreductase, EC 1.1.1.154, 1.1.1.350
   NAD + Ureidoglycolate ⇌ Oxalurate + NADH + H+  (cytosol)
   Genes: ega:AL523_17300 or ega:AL523_00065

Genes: ecas:ECBG_01409, gur:Gura_3828, sbj:CF168_16470, pmob:HG718_01310, ksc:CD178_02331, bsym:CIT39_26695, fer:FNB15_04195, ega:AL523_08615, ega:AL523_08950, jpo:G7058_09485, ecas:ECBG_00059, amt:Amet_4520, ega:AL523_06260, chv:CHELV3228_0390, lsz:JCM16776_0247, ega:AL523_00775, nbv:T478_0418, amr:AM1_3704, ega:AL523_03690, fsy:FsymDg_3445, ccoh:SAMEA4530647_0482, vbo:CKY39_26590, ega:AL523_11875, ega:AL523_11855, cdf:CD630_23300, ecas:ECBG_03164, syf:Synpcc7942_2454, ecas:ECBG_01043, mdh:AYM39_19455, bpro:PMF13cell1_05378, clt:CM240_2724, ega:AL523_11920, erm:EYR00_11420, tpie:A7C91_05305, mbj:KQ51_00278, ppac:PAP_00535, pth:PTH_0801, ecas:ECBG_01126, mfs:MFS40622_0148, ecas:ECBG_02154, ecas:ECBG_01161, aft:BBF96_01750, aaxa:NCTC10138_00241, cmq:B840_02390, saf:SULAZ_1426, kur:ASO14_290, pya:PYCH_09140, ega:AL523_05800, fpl:Ferp_1372, mre:K649_01125, gfl:GRFL_3069, mej:Q7A_2809, ega:AL523_09540, ega:AL523_11930, ter:Tery_3412, arp:NIES39_E02730, hau:Haur_0605, niy:FQ775_12095, aba:Acid345_2395, lbo:LBWT_16550, len:LEP3755_10520, dfl:DFE_0830, lfs:HFV01_24045, same:SAMCFNEI73_pA0217, oac:Oscil6304_5106, ega:AL523_00070, tnr:Thena_1233, ega:AL523_06325, ega:AL523_06320, ega:AL523_11915, sse:Ssed_2345, tco:Theco_1499, nmk:CHR53_23625, nmk:CHR53_22710, ega:AL523_00045, carc:NY10_818, ega:AL523_03625, ega:AL523_17310, bam:Bamb_0881, ega:AL523_01225, ega:AL523_11870, ega:AL523_02500, lga:LGAS_1862, lde:LDBND_2039, ecas:ECBG_02986, ega:AL523_09920, ppe:PEPE_0161, ega:AL523_02995, mla:Mlab_0185, sfu:Sfum_0227, ega:AL523_11190, ega:AL523_03100, gct:GC56T3_0826, ntr:B0W44_04475, tid:Thein_0147, ega:AL523_11935, pyw:PYWP30_01139, ega:AL523_11865, kgy:EHF36_08190, ega:AL523_00075, ocn:CUC15_19120, mmal:CKJ54_13250, salo:EF888_12865, ega:AL523_11925, ega:AL523_17300, ega:AL523_00065, ega:AL523_11895, bjs:MY9_3254